AGORA2 Salmonella enterica subsp enterica serovar Agona str 04 O 05: Arginine and proline metabolism
Organism: Salmonella enterica subsp enterica serovar Agona str 04 O 05
44 reactions and 67 genes.

- 1-Pyrroline-4-hydroxy-2-carboxylate + H2O + H+ <=> 2,5-Dioxopentanoate + Ammonium in the cytosol. 1-Pyrroline-4-hydroxy-2-carboxylate aminohydrolase (decyclizing) (EC 3.5.4.22), encoded by SA04_RS25270.
- 5-Deoxyadenosine + H2O => 5-deoxyribose + Adenine in the cytosol. 5-deoxyadenosine nuclosidase, no gene assigned.
- N(2)-acetyl-L-ornithine + 2-Oxoglutarate <=> 2-acetamido-5-oxopentanoate + L-glutamate in the cytosol. acetylornithine transaminase (EC 2.6.1.11), encoded by 1265657.3.3045_7.peg.
- ATP + L-glutamate => ADP + L-Glutamate 5-phosphate in the cytosol. glutamate 5-kinase (EC 2.7.2.11), encoded by 1265657.3.3940.peg.
- L-Glutamate 5-phosphate + H+ + NADPH <=> L-Glutamate 5-semialdehyde + NADP+ + phosphate in the cytosol. Glutamate-5-semialdehyde dehydrogenase, reversible (EC 1.2.1.41), encoded by SA04_RS24685.
- N(2)-acetyl-L-ornithine + L-glutamate <=> N-acetyl-L-glutamate(2-) + Ornithine in the cytosol. ornithine transacetylase (EC 2.3.1.35), encoded by 1265657.3.3044.peg.
- N-acetyl-L-glutamate(2-) + ATP => N-acetyl-L-gamma-glutamyl phosphate(3-) + ADP in the cytosol. acetylglutamate kinase (EC 2.7.2.8), encoded by (SA04_RS20735 or WP_001068660.1) or (SA04_RS20735 or WP_001068660.1).
- 4-Aminobutanoate + L-arginine <=> 4-Guanidinobutanoate + Ornithine in the cytosol. L-Arginine:glycine amidinotransferase, encoded by SA04_RS14140 or WP_000130175.1 or SA04_RS22885 or SA04_RS20705.
- 4-Guanidinobutanoate + H2O <=> 4-Aminobutanoate + Urea in the cytosol. 4-Guanidinobutanoate amidinohydrolase, encoded by SA04_RS12440 or WP_001180680.1.
- S-Adenosyl-L-methionine + H+ => S-Adenosylmethioninamine + CO2 in the cytosol. Adenosylmethionine Decarboxylase (EC 4.1.1.50), encoded by SA04_RS25905.
- Allophanate + H2O + 3 H+ => 2 CO2 + 2 Ammonium in the cytosol. allophanate hydrolase (EC 3.5.1.54), encoded by SA04_RS15130 and SA04_RS15135.
- 4-Guanidinobutanamide + H2O => 4-Guanidinobutanoate + Ammonium in the cytosol. amidase (EC 3.5.1.4), encoded by SA04_RS24755.
- H2O + 2-Phenylacetamide => Ammonium + phenylacetate in the cytosol. amidase (EC 3.5.1.4), encoded by SA04_RS24755.
- Acetamide + H2O => Acetate + Ammonium in the cytosol. amidase (EC 3.5.1.4), encoded by SA04_RS24755.
- Acrylamide + H2O => acrylate + Ammonium in the cytosol. amidase (EC 3.5.1.4), encoded by SA04_RS24755.
- L-arginine + H2O => L-citrulline + Ammonium in the cytosol. Arginine deiminase (EC 3.5.3.6), encoded by (WP_000410847.1 or SA04_RS22165) or (WP_000410847.1 or SA04_RS22165).
- L-arginine + H+ => agmatinium(2+) + CO2 in the cytosol. arginine decarboxylase (EC 4.1.1.19), encoded by SA04_RS10135 or SA04_RS08400 or (WP_000978690.1 or WP_001278580.1).
- agmatinium(2+) + H2O => Putrescine + Urea in the cytosol. agmatinase (EC 3.5.3.11), encoded by WP_000105550.1 or SA04_RS08355.
- Putrescine + Spermidine <=> trimethylenediaminium + Homospermidine in the cytosol. Spermidine:putrescine 4-aminobutyltransferase, encoded by WP_000197213.1 or SA04_RS20655.
- 2 Putrescine <=> Homospermidine + Ammonium in the cytosol. Putrescine:putrescine 4-aminobutyltransferase (ammonia-forming), encoded by WP_000197213.1 or SA04_RS20655.
- 2-Oxoglutarate + Putrescine => 4-Aminobutanal + L-glutamate in the cytosol. Putrescine Transaminase (EC 2.6.1.29), encoded by WP_000581214.1 or SA04_RS26230.
- L-arginine <=> D-arginine in the cytosol. Arginine racemase, encoded by SA04_RS12020 or SA04_RS19890.
- L-arginine + Succinyl-CoA => CoA + H+ + N2-Succinyl-L-arginine in the cytosol. Arginine succinyltransferase (EC 2.3.1.109), encoded by SA04_RS18055 or WP_001263885.1.
- 2 H2O + 2 H+ + N2-Succinyl-L-arginine => CO2 + 2 Ammonium + N2-Succinyl-L-ornithine in the cytosol. Succinylarginine dihydrolase (EC 2.6.1.69), encoded by (WP_000123949.1 or SA04_RS18045) or (SA04_RS22165 or WP_000410847.1).
- 2-Oxoglutarate + N2-Succinyl-L-ornithine => L-glutamate + N2-Succinyl-L-glutamate 5-semialdehyde in the cytosol. Succinylornithine transaminase (EC 2.6.1.81), encoded by SA04_RS18060.
- H2O + NAD+ + N2-Succinyl-L-glutamate 5-semialdehyde => 2 H+ + NADH + N2-Succinyl-L-glutamate in the cytosol. Succinylglutamic semialdehyde dehydrogenase (EC 1.2.1.71), encoded by SA04_RS18050.
- H2O + N2-Succinyl-L-glutamate => L-glutamate + Succinate in the cytosol. Succinylglutamate desuccinylase (EC 3.5.1.96), encoded by (WP_000368450.1 or SA04_RS18040) or (SA04_RS18040 or WP_000368450.1).
- ATP + CO2 + Ammonium <=> ADP + Carbamoyl phosphate + 2 H+ in the cytosol. Carbamate kinase (EC 2.7.2.2), encoded by WP_000428749.1 or SA04_RS22160 or SA04_RS15895 or WP_000855343.1.
- N(2)-acetyl-L-ornithine + Carbamoyl phosphate => N-Acetyl-L-citrulline + phosphate in the cytosol. N-acetylornithine carbamoyltransferase (EC 2.1.3.9), encoded by WP_000593034.1 or WP_000098645.1 or SA04_RS14135 or WP_000087326.1 or SA04_RS08345.
- creatinine + H2O + H+ <=> N-Methylhydantoin + Ammonium in the cytosol. Creatinine iminohydrolase, encoded by WP_001176284.1 or SA04_RS16350.
- 2-Oxoglutarate + erythro-4-hydroxy-L-glutamate(1-) => 4-hydroxy-2-oxoglutarate(2-) + L-glutamate in the cytosol. L-Erythro-4-Hydroxyglutamate:2-Oxoglutarate Aminotransferase (EC 2.6.1.1), encoded by SA04_RS17575 or WP_000462653.1.
- 4-hydroxy-2-oxoglutarate(2-) <=> glyoxylate + Pyruvate in the cytosol. 2-dehydro-3-deoxy-phosphogluconate aldolase (EC 4.1.2.14), encoded by (SA04_RS13370 and (SA04_RS21400 or SA04_RS22065 or SA04_RS13370)) or (SA04_RS13370 or SA04_RS21400 or SA04_RS22065).
- gamma-glutamyl-gamma-butyraldehyde + H2O + NADP+ <=> gamma-glutamyl-gamma aminobutyric acid + 2 H+ + NADPH in the cytosol. gamma-glutamyl-gamma aminobutyric acid dehydrogenase (EC 1.2.1.-), encoded by SA04_RS11145 or WP_000799940.1 or WP_001289141.1.
- gamma-glutamyl-gamma-butyraldehyde + H2O + NAD+ <=> gamma-glutamyl-gamma aminobutyric acid + 2 H+ + NADH in the cytosol. Gamma-glutamyl-gamma aminobutyric acid dehydrogenase, NAD (EC 1.2.1.-), encoded by SA04_RS11145 or WP_000799940.1 or WP_001289141.1.
- S-Adenosyl-L-methionine + [Myeline basic protein] L-arginine <=> S-Adenosyl-L-homocysteine + H+ + [Myeline basic protein] N(omega)-methyl-L-arginine in the cytosol. S-Adenosyl-L-methionine:[myelin-basic-protein]-arginine N-omega methyltransferase, encoded by WP_000095952.1.
- 5-Methylthioadenosine + H2O => 5-Methylthio-D-ribose + Adenine in the cytosol. methylthioadenosine nucleosidase (EC 3.2.2.16), encoded by SA04_RS26570 and SA04_RS26570.
- NADP+ + L-proline <=> 1-Pyrroline-5-carboxylate + 2 H+ + NADPH in the cytosol. L-ProlineNADP+ 5-oxidoreductase (EC 1.5.1.2), encoded by SA04_RS25130 or WP_000412193.1.
- NAD+ + L-proline => 1-Pyrroline-5-carboxylate + 2 H+ + NADH in the cytosol. L-ProlineNAD+ 5-Oxidoreductase (EC 1.5.1.2, 1.5.99.8), encoded by WP_000412193.1 or SA04_RS25130.
- FAD + L-proline => 1-Pyrroline-5-carboxylate + FADH2 + H+ in the cytosol. Proline Dehydrogenase (EC 1.5.-.-, 1.5.99.8), encoded by SA04_RS17910.
- trans-4-hydroxy-L-proline + FAD <=> L-1-Pyrroline-3-hydroxy-5-carboxylate + FADH2 + H+ in the cytosol. Proline dehydrogenase (trans-4-Hydroxy-L-proline) (EC 1.5.99.8), encoded by SA04_RS17910.
- Glutathionylspermidine + H2O => Reduced glutathione + Spermidine in the cytosol. Glutathionylspermidine amidase (EC 3.5.1.78), encoded by SA04_RS23300.
- ATP + Reduced glutathione + Spermidine => ADP + Glutathionylspermidine + H+ + phosphate in the cytosol. Glutathionylspermidine synthetase (EC 6.3.1.8), encoded by WP_000442833.1 or SA04_RS23300.
- Acetyl-CoA + Spermidine => N(1)-acetylspermidinium(2+) + CoA + H+ in the cytosol. Spermidine acetyltransferase (EC 2.3.1.57), encoded by SA04_RS17395 or WP_000199997.1.
- Acetyl-CoA + Spermidine => CoA + H+ + N(8)-acetylspermidinium(2+) in the cytosol. Spermidine acetyltransferase (N8) (EC 2.3.1.57, 2.6.1.29), encoded by WP_000199997.1 or SA04_RS17395.

Genes: SA04_RS25270, SA04_RS12440, WP_001180680.1, SA04_RS20735, WP_001068660.1, WP_000593034.1, WP_000098645.1, SA04_RS14135, WP_000087326.1, SA04_RS08345, 1265657.3.3045_7.peg, SA04_RS25905, WP_000105550.1, SA04_RS08355, SA04_RS15130, SA04_RS15135, SA04_RS24755, SA04_RS14140, WP_000130175.1, SA04_RS22885, SA04_RS20705, WP_000410847.1, SA04_RS22165, SA04_RS10135, SA04_RS08400, WP_000978690.1, WP_001278580.1, SA04_RS12020, SA04_RS19890, SA04_RS18055, WP_001263885.1, WP_000428749.1, SA04_RS22160, SA04_RS15895, WP_000855343.1, WP_001176284.1, SA04_RS16350, SA04_RS13370, SA04_RS21400, SA04_RS22065, SA04_RS17575, WP_000462653.1, SA04_RS24685, SA04_RS11145, WP_000799940.1, WP_001289141.1, 1265657.3.3940.peg, SA04_RS23300, WP_000442833.1, WP_000095952.1, SA04_RS26570, 1265657.3.3044.peg, SA04_RS25130, WP_000412193.1, SA04_RS17910, WP_000197213.1, SA04_RS20655, WP_000581214.1, SA04_RS26230, WP_000123949.1, SA04_RS18045, WP_000368450.1, SA04_RS18040, SA04_RS18050, SA04_RS18060, SA04_RS17395, WP_000199997.1